Phosphatidylethanolamine Biosynthesis PE(16:0/18:3(6Z,9Z,12Z)) (SMP0071725, PW072741)

Organism: Arabidopsis thaliana
Category: Metabolite Pathway / Metabolic

Description
Phosphatidylethanolamines (PE) are a class of phospholipids that incorporate a phosphoric acid headgroup into a diacylglycerol backbone. They are the second most abundant phospholipid in eukaryotic cell membranes, and contrary to phosphatidylcholine, it is concentrated with phosphatidylserine in the cell membrane's inner leaflet. In Arabidopsis thaliana, there exist two phosphatidylethanolamine biosynthesis pathways. The first pathway consists of mainly enzymes localized to either the cytosol or the cell membrane. Cell membrane-localized enzymes in this pathway are not drawn as such for clarity. Instead, they are indicated with a dark green colour and appear to be free floating in the cytosol. This first pathway begins with serine decarboxylase catalyzing the biosynthesis of ethanolamine from serine. It requires pyridoxal 5'-phosphate as a cofactor. Next, choline/ethanolamine kinase, localized to the cell membrane, catalyzes the conversion of ethanolamine to phosphoethanolamine. Then ethanolamine-phosphate cytidylyltransferase, localized to the mitochondria outer membrane, catalyzes the conversion of phosphoethanolamine to CDP-ethanolamine. Last, choline/ethanolaminephosphotransferase, localized to the cell membrane, catalyzes phosphatidylethanolamine CDP-ethanolamine, respectively. The second pathway consists of mainly enzymes localized to the endoplasmic reticulum membrane (also depicted in dark green in the image. Beginning in the cytosol, glycerol-3-phosphate dehydrogenase [NAD(+)] catalyzes the interconversion of glycerone phosphate (from glycolysis) and glycerol 3-phosphate. After glycerol 3-phosphate enters the endoplasmic reticulum, glycerol-3-phosphate acyltransferase esterifies the acyl-group from acyl-CoA to the sn-1 position of glycerol-3-phosphate. Third, 1-acyl-sn-glycerol-3-phosphate acyltransferase 2 catalyzes the conversion of lysophosphatidic acid (LPA or 1-acyl-sn-glycerol 3-phosphate) into phosphatidic acid (PA or 1,2-diacyl-sn-glycerol 3-phosphate) by incorporating an acyl moiety at the 2nd position. Fourth, phosphatidate cytidylyltransferase catalyzes the conversion of a 1,2-diacyl-sn-glycerol 3-phosphate into a CDP-diacylglycerol. It requires a magnesium ion as a cofactor. Fifth, CDP-diacylglycerol--serine O-phosphatidyltransferase catalyzes the synthesis of phosphatidylserine from L-serine and a CDP-diacylglycerol. Last, phosphatidylserine decarboxylase catalyzes the formation of phosphatidylethanolamine from phosphatidylserine. It requires pyruvate as a cofactor.

Reactions and transport
1. Hydrogen Ion + L-Serine => Ethanolamine + Carbon dioxide; catalyst: serine decarboxylase (EMB1075); EC 4.1.1.-
2. Ethanolamine + Adenosine triphosphate => Adenosine diphosphate + Hydrogen Ion + O-Phosphoethanolamine; catalyst: choline/ethanolamine kinase (CK1); EC 2.7.1.82
3. Cytidine triphosphate + O-Phosphoethanolamine => CDP-Ethanolamine + Pyrophosphate; catalyst: ethanolamine-phosphate cytidylyltransferase (PECT1); EC 2.7.7.14
4. NADH + Dihydroxyacetone phosphate + Hydrogen Ion <=> NAD + Glycerol 3-phosphate; catalyst: glycerol-3-phosphate dehydrogenase [NAD(+)] (GPDHC1); EC 1.1.1.8
5. Transport: Glycerol 3-phosphate [Cytosol] => Glycerol 3-phosphate [Endoplasmic Reticulum]
6. Palmityl-CoA + Glycerol 3-phosphate => Coenzyme A + LPA(16:0/0:0); catalyst: glycerol-3-phosphate acyltransferase 1 (GPAT1)
7. LPA(16:0/0:0) + gamma-Linolenoyl-CoA => Coenzyme A + PA(16:0/18:3(6Z,9Z,12Z)); catalyst: 1-acyl-sn-glycerol-3-phosphate acyltransferase 2 (LPAT2)
8. PA(16:0/18:3(6Z,9Z,12Z)) + Cytidine triphosphate => CDP-DG(16:0/18:3(6Z,9Z,12Z)) + Pyrophosphate; catalyst: phosphatidate cytidylyltransferase 1 (CDS1)
9. CDP-DG(16:0/18:3(6Z,9Z,12Z)) + L-Serine => Cytidine monophosphate + PS(16:0/18:3(6Z,9Z,12Z)); catalyst: CDP-diacylglycerol--serine O-phosphatidyltransferase (PSS1)
10. PS(16:0/18:3(6Z,9Z,12Z)) => Carbon dioxide + PE(16:0/18:3(6Z,9Z,12Z)); catalyst: phosphatidylserine decarboxylase proenzyme 3 (PSD3)
11. Transport: PE(16:0/18:3(6Z,9Z,12Z)) [Endoplasmic Reticulum] => PE(16:0/18:3(6Z,9Z,12Z)) [Cytosol]
12. Water + PE(16:0/18:3(6Z,9Z,12Z)) => DG(16:0/18:3(6Z,9Z,12Z)/0:0) + O-Phosphoethanolamine; catalyst: non-specific phospholipase C4 (NPC4)
13. CDP-Ethanolamine + DG(16:0/18:3(6Z,9Z,12Z)/0:0) => Cytidine monophosphate + PE(16:0/18:3(6Z,9Z,12Z)); catalyst: choline/ethanolaminephosphotransferase 1 (AAPT1)
14. Water + PE(16:0/18:3(6Z,9Z,12Z)) => PA(16:0/18:3(6Z,9Z,12Z)) + Ethanolamine; catalyst: phospholipase D alpha (PLDALPHA1)

Linked pathways
Phosphatidylcholine Biosynthesis via O-Phosphoethanolamine; Glycolysis via Dihydroxyacetone phosphate

Proteins
choline/ethanolamine kinase (CK1, Q9M9H6); serine decarboxylase (EMB1075, Q9MA74); phospholipase D alpha (PLDALPHA1, Q38882); phosphatidylserine decarboxylase proenzyme 3 (PSD3, A4GNA8); non-specific phospholipase C4 (NPC4, Q9SRQ7); choline/ethanolaminephosphotransferase 1 (AAPT1, O82567); ethanolamine-phosphate cytidylyltransferase (PECT1, Q9ZVI9); CDP-diacylglycerol--serine O-phosphatidyltransferase (PSS1, F4HXY7); 1-acyl-sn-glycerol-3-phosphate acyltransferase 2 (LPAT2, Q8LG50); phosphatidate cytidylyltransferase 1 (CDS1, O04928); glycerol-3-phosphate dehydrogenase [NAD(+)] (GPDHC1, O22216); glycerol-3-phosphate acyltransferase 1 (GPAT1, Q9SHJ5)

Metabolites
Adenosine diphosphate; Adenosine triphosphate; CDP-DG(16:0/18:3(6Z,9Z,12Z)); CDP-Ethanolamine; Carbon dioxide; Coenzyme A; Cytidine monophosphate; Cytidine triphosphate; DG(16:0/18:3(6Z,9Z,12Z)/0:0); Dihydroxyacetone phosphate; Ethanolamine; Glycerol 3-phosphate; Hydrogen Ion; L-Serine; LPA(16:0/0:0); NAD; NADH; O-Phosphoethanolamine; PA(16:0/18:3(6Z,9Z,12Z)); PE(16:0/18:3(6Z,9Z,12Z)); PS(16:0/18:3(6Z,9Z,12Z)); Palmityl-CoA; Pyrophosphate; Water; gamma-Linolenoyl-CoA

References
PMID 21554450, PMID 15772283, PMID 22791820, PMID 23995083, PMID 15147879, PMID 11130712, PMID 27862469, PMID 14593172